Transport, extracellular in Streptococcus agalactiae BSU96 (part 3 of 3)
Subsystem of AGORA2 Streptococcus agalactiae BSU96, a genome-scale metabolic model of Streptococcus agalactiae BSU96, version 2.01. It holds 464 reactions and 134 genes.

304. Sodium Proton Antiporter (H:Na Is 1:1)
   H+ [extracellular space] + Sodium [cytosol] <=> H+ [cytosol] + Sodium [extracellular space]
   Genes: (SAG0105_RS118700 or SAG0105_RS111920 or WP_000547447.1) or (unknown gene and (SAG0105_RS111920 or SAG0105_RS118700 or WP_000547447.1))
   MetaNetX MNXR101803

305. Transport of Ammonium ion, EC 3.2.1.18
   Ammonium [extracellular space] <=> Ammonium [cytosol]
   MetaNetX MNXR82602

306. transport of D-Glucuronate Nisoldipine (M5) Glucuronide
   Nisoldipine (M5) Glucuronide [extracellular space] => Nisoldipine (M5) Glucuronide [cytosol]
   Genes: 1154830.3.1243_58.peg or 1154830.3.1244_58.peg

307. beta-glucuronidase reaction product export Nisoldipine (M5)
   Nisoldipine (M5) [cytosol] => Nisoldipine (M5) [extracellular space]

308. transport of D-Glucuronate Norverapamil Glucuronide
   Norverapamil Glucuronide [extracellular space] => Norverapamil Glucuronide [cytosol]
   Genes: 1154830.3.1243_58.peg or 1154830.3.1244_58.peg

309. beta-glucuronidase reaction product export Norverapamil
   Norverapamil [cytosol] => Norverapamil [extracellular space]

310. transport of D-Glucuronate N-Hydroxylated Phenacetin Glucuronide
   N-Hydroxylated Phenacetin Glucuronide [extracellular space] => N-Hydroxylated Phenacetin Glucuronide [cytosol]
   Genes: 1154830.3.1243_58.peg or 1154830.3.1244_58.peg

311. beta-glucuronidase reaction product export N-Hydroxylated Phenacetin
   N-Hydroxylated Phenacetin [cytosol] => N-Hydroxylated Phenacetin [extracellular space]

312. O2 transport in via diffusion
   O2 [extracellular space] => O2 [cytosol]

313. transport of D-Glucuronate O-Desmethylepigalantamine Glucuronide
   O-Desmethylepigalantamine Glucuronide [extracellular space] => O-Desmethylepigalantamine Glucuronide [cytosol]
   Genes: 1154830.3.1243_58.peg or 1154830.3.1244_58.peg

314. beta-glucuronidase reaction product export O-Desmethylepigalantamine
   O-Desmethylepigalantamine [cytosol] => O-Desmethylepigalantamine [extracellular space]

315. transport of D-Glucuronate O-Desmethylgalantamine Glucuronide
   O-Desmethylgalantamine Glucuronide [extracellular space] => O-Desmethylgalantamine Glucuronide [cytosol]
   Genes: 1154830.3.1243_58.peg or 1154830.3.1244_58.peg

316. beta-glucuronidase reaction product export O-Desmethylgalantamine
   O-Desmethylgalantamine [cytosol] => O-Desmethylgalantamine [extracellular space]

317. transport of D-Glucuronate Etravarine Monohydroxylated Glucuronide (M7)
   Etravarine Monohydroxylated Glucuronide (M7) [extracellular space] => Etravarine Monohydroxylated Glucuronide (M7) [cytosol]
   Genes: 1154830.3.1243_58.peg or 1154830.3.1244_58.peg

318. beta-glucuronidase reaction product export Etravarine Monohydroxylated (M1  M2  M3)
   Etravarine Monohydroxylated (M1, M2, M3) [cytosol] => Etravarine Monohydroxylated (M1, M2, M3) [extracellular space]

319. transport of D-Glucuronate Phenobarbital O-Glucuronide
   Phenobarbital O-Glucuronide [extracellular space] => Phenobarbital O-Glucuronide [cytosol]
   Genes: 1154830.3.1243_58.peg or 1154830.3.1244_58.peg

320. beta-glucuronidase reaction product export P-Hydroxyphenobarbital
   P-Hydroxyphenobarbital [cytosol] => P-Hydroxyphenobarbital [extracellular space]

321. L-phenylalanine reversible transport via proton symport
   H+ [extracellular space] + L-phenylalanine [extracellular space] <=> H+ [cytosol] + L-phenylalanine [cytosol]
   MetaNetX MNXR29122

322. transport of D-Glucuronate 3-(3-hydroxyphenyl)propionate glucuronide
   3-(3-Hydroxyphenyl)Propionate Glucuronide [extracellular space] => 3-(3-Hydroxyphenyl)Propionate Glucuronide [cytosol]
   Genes: 1154830.3.1243_58.peg or 1154830.3.1244_58.peg

323. beta-glucuronidase reaction product export 3-(3-hydroxyphenyl)propionate
   p-hydroxyphenylpropionic acid [cytosol] => p-hydroxyphenylpropionic acid [extracellular space]

324. transport of D-Glucuronate Phenacetin Glucuronide
   Phenacetin Glucuronide [extracellular space] => Phenacetin Glucuronide [cytosol]
   Genes: 1154830.3.1243_58.peg or 1154830.3.1244_58.peg

325. phosphate transport via ABC system, EC 3.6.3.27
   ATP [cytosol] + H2O [cytosol] + phosphate [extracellular space] => ADP [cytosol] + H+ [cytosol] + 2 phosphate [cytosol]
   Genes: (SAG0105_RS113145 or SAG0105_RS112140) and (SAG0105_RS112130 or SAG0105_RS112135 or SAG0105_RS113140) and (SAG0105_RS112150 or SAG0105_RS113155) and (SAG0105_RS112145 or SAG0105_RS113150)
   MetaNetX MNXR4293

326. Pantothenate transport via ECF transporter
   ATP [cytosol] + H2O [cytosol] + (R)-Pantothenate [extracellular space] => ADP [cytosol] + H+ [cytosol] + phosphate [cytosol] + (R)-Pantothenate [cytosol]

327. transport of D-Glucuronate Probenecid Acyl Beta-D-Glucuronide
   Probenecid Acyl Beta-D-Glucuronide [extracellular space] => Probenecid Acyl Beta-D-Glucuronide [cytosol]
   Genes: 1154830.3.1243_58.peg or 1154830.3.1244_58.peg

328. beta-glucuronidase reaction product export Probenecid
   Probenecid [cytosol] => Probenecid [extracellular space]

329. transport of D-Glucuronate Prontosil Glucuronide
   Prontosil Glucuronide [extracellular space] => Prontosil Glucuronide [cytosol]
   Genes: 1154830.3.1243_58.peg or 1154830.3.1244_58.peg

330. beta-glucuronidase reaction product export Prontosil
   Prontosil [cytosol] => Prontosil [extracellular space]

331. transport of D-Glucuronate Propranolol Glucuronide
   Propranolol Glucuronide [extracellular space] => Propranolol Glucuronide [cytosol]
   Genes: 1154830.3.1243_58.peg or 1154830.3.1244_58.peg

332. beta-glucuronidase reaction product export Propranolol
   Propranolol [cytosol] => Propranolol [extracellular space]

333. L-proline transport via ABC system
   ATP [cytosol] + H2O [cytosol] + L-proline [extracellular space] => ADP [cytosol] + H+ [cytosol] + phosphate [cytosol] + L-proline [cytosol]
   Genes: SAG0105_RS119320 or SAG0105_RS0110825
   MetaNetX MNXR4453

334. transport of D-Glucuronate Paroxetine Mii Glucuronide
   Paroxetine Mii Glucuronide [extracellular space] => Paroxetine Mii Glucuronide [cytosol]
   Genes: 1154830.3.1243_58.peg or 1154830.3.1244_58.peg

335. beta-glucuronidase reaction product export Paroxetine Mii
   Paroxetine Mii [cytosol] => Paroxetine Mii [extracellular space]

336. transport of D-Glucuronate Paroxetine Mi Glucuronide
   Paroxetine Mi Glucuronide [extracellular space] => Paroxetine Mi Glucuronide [cytosol]
   Genes: 1154830.3.1243_58.peg or 1154830.3.1244_58.peg

337. beta-glucuronidase reaction product export Paroxetine Mi
   Paroxetine Mi [cytosol] => Paroxetine Mi [extracellular space]

338. Putrescine-ABC transport, EC 3.6.3.31
   ATP [cytosol] + H2O [cytosol] + Putrescine [extracellular space] => ADP [cytosol] + H+ [cytosol] + phosphate [cytosol] + Putrescine [cytosol]
   Genes: unknown genes and SAG0105_RS112650 and unknown gene and SAG0105_RS112660 and SAG0105_RS112665 and SAG0105_RS112655
   MetaNetX MNXR29076

339. transport of D-Glucuronate pitavastatin-glucuronide
   pitavastatin-glucuronide [extracellular space] => pitavastatin-glucuronide [cytosol]
   Genes: 1154830.3.1243_58.peg or 1154830.3.1244_58.peg

340. beta-glucuronidase reaction product export pitavastatin
   pitavastatin [cytosol] => pitavastatin [extracellular space]

341. transport of D-Glucuronate pravastatin glucuronide
   pravastatin glucuronide [extracellular space] => pravastatin glucuronide [cytosol]
   Genes: 1154830.3.1243_58.peg or 1154830.3.1244_58.peg

342. beta-glucuronidase reaction product export pravastatin
   pravastatin [cytosol] => pravastatin [extracellular space]

343. Ubiquinone-8 uptake via ABC transporter
   ATP [cytosol] + H2O [cytosol] + Ubiquinone-8 [extracellular space] => ADP [cytosol] + H+ [cytosol] + phosphate [cytosol] + Ubiquinone-8 [cytosol]

344. transport of D-Glucuronate Lactam N-Glucuronide Of R406
   Lactam N-Glucuronide Of R406 [extracellular space] => Lactam N-Glucuronide Of R406 [cytosol]
   Genes: 1154830.3.1243_58.peg or 1154830.3.1244_58.peg

345. beta-glucuronidase reaction product export R406
   R406 [cytosol] => R406 [extracellular space]

346. transport of D-Glucuronate Glucuronide R529
   Glucuronide R529 [extracellular space] => Glucuronide R529 [cytosol]
   Genes: 1154830.3.1243_58.peg or 1154830.3.1244_58.peg

347. beta-glucuronidase reaction product export R529
   R529 [cytosol] => R529 [extracellular space]

348. Transport of regorafenib-glucuronide
   regorafenib-N-ß-glucuronide [extracellular space] => regorafenib-N-ß-glucuronide [cytosol]
   Genes: 1154830.3.1243_58.peg or 1154830.3.1244_58.peg

349. beta-glucuronidase reaction product export regorafenib
   Regorafenib [cytosol] => Regorafenib [extracellular space]

350. transport of D-Glucuronate Repaglinide Acyl-Beta-D-Glucuronide
   Repaglinide Acyl-Beta-D-Glucuronide [extracellular space] => Repaglinide Acyl-Beta-D-Glucuronide [cytosol]
   Genes: 1154830.3.1243_58.peg or 1154830.3.1244_58.peg

351. beta-glucuronidase reaction product export Repaglinide
   Repaglinide [cytosol] => Repaglinide [extracellular space]

352. riboflavin transport in via proton symport reversible
   H+ [extracellular space] + Riboflavin [extracellular space] <=> H+ [cytosol] + Riboflavin [cytosol]
   Genes: SAG0105_RS113550
   MetaNetX MNXR4624

353. transport of D-Glucuronate SKF 104557 Carbamyl Glucuronide
   SKF 104557 Carbamyl Glucuronide [extracellular space] => SKF 104557 Carbamyl Glucuronide [cytosol]
   Genes: 1154830.3.1243_58.peg or 1154830.3.1244_58.peg

354. beta-glucuronidase reaction product export SKF 104557  (N-Despropyl Ropinirole)
   SKF 104557 (N-Despropyl Ropinirole) [cytosol] => SKF 104557 (N-Despropyl Ropinirole) [extracellular space]

355. transport of D-Glucuronate SKF 96990 Glucuronide
   SKF 96990 Glucuronide [extracellular space] => SKF 96990 Glucuronide [cytosol]
   Genes: 1154830.3.1243_58.peg or 1154830.3.1244_58.peg

356. beta-glucuronidase reaction product export SKF 96990
   SKF 96990 [cytosol] => SKF 96990 [extracellular space]

357. transport of D-Glucuronate SKF 89124 Glucuronide
   SKF 89124 Glucuronide [extracellular space] => SKF 89124 Glucuronide [cytosol]
   Genes: 1154830.3.1243_58.peg or 1154830.3.1244_58.peg

358. beta-glucuronidase reaction product export Hydroxy Ropinirole
   Hydroxy Ropinirole [cytosol] => Hydroxy Ropinirole [extracellular space]

359. transport of D-Glucuronate rosuvastatin-glucuronide
   rosuvastatin-glucuronide [extracellular space] => rosuvastatin-glucuronide [cytosol]
   Genes: 1154830.3.1243_58.peg or 1154830.3.1244_58.peg

360. beta-glucuronidase reaction product export rosuvastatin
   rosuvastatin [cytosol] => rosuvastatin [extracellular space]

361. transport of D-Glucuronate R-6-Hydroxywarfarin Glucuronate
   R-6-Hydroxywarfarin Glucuronate [extracellular space] => R-6-Hydroxywarfarin Glucuronate [cytosol]
   Genes: 1154830.3.1243_58.peg or 1154830.3.1244_58.peg

362. beta-glucuronidase reaction product export R-6-Hydroxywarfarin
   R-6-Hydroxywarfarin [cytosol] => R-6-Hydroxywarfarin [extracellular space]

363. transport of D-Glucuronate R-7-Hydroxy Warfarin Glucuronate
   R-7-Hydroxy Warfarin Glucuronate [extracellular space] => R-7-Hydroxy Warfarin Glucuronate [cytosol]
   Genes: 1154830.3.1243_58.peg or 1154830.3.1244_58.peg

364. beta-glucuronidase reaction product export R-7-Hydroxywarfarin
   R-7-Hydroxywarfarin [cytosol] => R-7-Hydroxywarfarin [extracellular space]

365. transport of D-Glucuronate R-8-Hydroxywarfarin Glucuronate
   R-8-Hydroxywarfarin Glucuronate [extracellular space] => R-8-Hydroxywarfarin Glucuronate [cytosol]
   Genes: 1154830.3.1243_58.peg or 1154830.3.1244_58.peg

366. beta-glucuronidase reaction product export R-8-Hydroxywarfarin
   R-8-Hydroxywarfarin [cytosol] => R-8-Hydroxywarfarin [extracellular space]

367. salicin transport via PEP:Pyr PTS
   Phosphoenolpyruvate [cytosol] + Salicin [extracellular space] => Pyruvate [cytosol] + Salicin 6-phosphate [cytosol]
   Genes: SAG0105_RS120085 and SAG0105_RS119930 and SAG0105_RS119930 and unknown gene and SAG0105_RS119930
   MetaNetX MNXR55898

368. D sorbitol transport via PEPPyr PTS
   Phosphoenolpyruvate [cytosol] + D-glucitol [extracellular space] => Pyruvate [cytosol] + D-Sorbitol 6-phosphate [cytosol]
   Genes: unknown genes and SAG0105_RS120085
   MetaNetX MNXR4785

369. beta-glucuronidase reaction product export Sb-611855 (Intermediate Of M3)
   Sb-611855 (Intermediate Of M3) [cytosol] => Sb-611855 (Intermediate Of M3) [extracellular space]

370. beta-glucuronidase reaction product export Sb_Y (Intermediate Of M4)
   Sb_Y (Intermediate Of M4) [cytosol] => Sb_Y (Intermediate Of M4) [extracellular space]

371. transport of D-Glucuronate SCH 488128
   SCH 488128 [extracellular space] => SCH 488128 [cytosol]
   Genes: 1154830.3.1243_58.peg or 1154830.3.1244_58.peg

372. transport of D-Glucuronate SCH 57871 Glucuronide
   SCH 57871 Glucuronide [extracellular space] => SCH 57871 Glucuronide [cytosol]
   Genes: 1154830.3.1243_58.peg or 1154830.3.1244_58.peg

373. beta-glucuronidase reaction product export SCH 57871
   SCH 57871 [cytosol] => SCH 57871 [extracellular space]

374. L-serine reversible transport via proton symport
   H+ [extracellular space] + L-serine [extracellular space] <=> H+ [cytosol] + L-serine [cytosol]
   MetaNetX MNXR104352

375. transport of D-Glucuronate Nw 1689 Acyl Glucuronide
   Nw 1689 Acyl Glucuronide [extracellular space] => Nw 1689 Acyl Glucuronide [cytosol]
   Genes: 1154830.3.1243_58.peg or 1154830.3.1244_58.peg

376. beta-glucuronidase reaction product export Nw 1689 (N-Dealkylated Safinamide)
   Nw 1689 (N-Dealkylated Safinamide) [cytosol] => Nw 1689 (N-Dealkylated Safinamide) [extracellular space]

377. transport of D-Glucuronate Sulfathiazole Glucuronide
   Sulfathiazole Glucuronide [extracellular space] => Sulfathiazole Glucuronide [cytosol]
   Genes: 1154830.3.1243_58.peg or 1154830.3.1244_58.peg

378. beta-glucuronidase reaction product export Sulfathiazole
   Sulfathiazole [cytosol] => Sulfathiazole [extracellular space]

379. transport of D-Glucuronate simvastatin-acyl-glucuronide
   simvastatin-acyl-glucuronide [extracellular space] => simvastatin-acyl-glucuronide [cytosol]
   Genes: 1154830.3.1243_58.peg or 1154830.3.1244_58.peg

380. transport of D-Glucuronate 2-Sulfamoylacetylphenol Glucuronide
   2-Sulfamoylacetylphenol Glucuronide [extracellular space] => 2-Sulfamoylacetylphenol Glucuronide [cytosol]
   Genes: 1154830.3.1243_58.peg or 1154830.3.1244_58.peg

381. beta-glucuronidase reaction product export 2-Sulfamoylacetylphenol
   2-Sulfamoylacetylphenol [cytosol] => 2-Sulfamoylacetylphenol [extracellular space]

382. beta-glucuronidase reaction product export simvastatin dihydroxy acid form
   simvastatin dihydroxy acid form [cytosol] => simvastatin dihydroxy acid form [extracellular space]

383. transport of D-Glucuronate SN38 glucuronide
   SN38 glucuronide [extracellular space] => SN38 glucuronide [cytosol]
   Genes: 1154830.3.1243_58.peg or 1154830.3.1244_58.peg

384. beta-glucuronidase reaction product export SN-38 (active metabolite of irinotecan)
   SN-38 [cytosol] => SN-38 [extracellular space]

385. sulfate transport in via proton symport
   H+ [extracellular space] + sulfate [extracellular space] <=> H+ [cytosol] + sulfate [cytosol]
   MetaNetX MNXR4870

386. spermidine transport via ABC system, EC 3.6.3.31
   ATP [cytosol] + H2O [cytosol] + Spermidine [extracellular space] => ADP [cytosol] + H+ [cytosol] + phosphate [cytosol] + Spermidine [cytosol]
   Genes: SAG0105_RS112650 and unknown genes and SAG0105_RS112660 and SAG0105_RS112665 and SAG0105_RS112655 and unknown gene
   MetaNetX MNXR29075

387. transport of D-Glucuronate Sulfinpyrazone Glucuronide
   Sulfinpyrazone Glucuronide [extracellular space] => Sulfinpyrazone Glucuronide [cytosol]
   Genes: 1154830.3.1243_58.peg or 1154830.3.1244_58.peg

388. transport of D-Glucuronate Sulfinpyrazone Sulfone Glucuronide
   Sulfinpyrazone Sulfone Glucuronide [extracellular space] => Sulfinpyrazone Sulfone Glucuronide [cytosol]
   Genes: 1154830.3.1243_58.peg or 1154830.3.1244_58.peg

389. beta-glucuronidase reaction product export Sulfinpyrazone Sulfone
   Sulfinpyrazone Sulfone [cytosol] => Sulfinpyrazone Sulfone [extracellular space]

390. beta-glucuronidase reaction product export Sulfinpyrazone
   Sulfinpyrazone [cytosol] => Sulfinpyrazone [extracellular space]

391. transport of D-Glucuronate Sitagliptin M3 (Ether Glucuronide Conjugate Of A Hydroxylated Derivative)
   Sitagliptin M3 (Ether Glucuronide Conjugate Of A Hydroxylated Derivative) [extracellular space] => Sitagliptin M3 (Ether Glucuronide Conjugate Of A Hydroxylated Derivative) [cytosol]
   Genes: 1154830.3.1243_58.peg or 1154830.3.1244_58.peg

392. transport of D-Glucuronate Sitagliptin M4 (N-Carbomyl Glucuronide Conjugate)
   Sitagliptin M4 (N-Carbomyl Glucuronide Conjugate) [extracellular space] => Sitagliptin M4 (N-Carbomyl Glucuronide Conjugate) [cytosol]
   Genes: 1154830.3.1243_58.peg or 1154830.3.1244_58.peg

393. beta-glucuronidase reaction product export Sitagliptin
   Sitagliptin [cytosol] => Sitagliptin [extracellular space]

394. Succinate transport via diffusion
   Succinate [cytosol] <=> Succinate [extracellular space]

395. sucrose transport via PEP:Pyr PTS, EC 2.7.1.69
   Phosphoenolpyruvate [cytosol] + Sucrose [extracellular space] => Pyruvate [cytosol] + Sucrose 6-phosphate [cytosol]
   Genes: SAG0105_RS114250 and SAG0105_RS120085 and SAG0105_RS114250 and unknown gene
   MetaNetX MNXR4963

396. transport of D-Glucuronate S-4-Hydroxywarfarin Glucuronate
   S-4-Hydroxywarfarin Glucuronate [extracellular space] => S-4-Hydroxywarfarin Glucuronate [cytosol]
   Genes: 1154830.3.1243_58.peg or 1154830.3.1244_58.peg

397. beta-glucuronidase reaction product export S-4-Hydroxywarfarin
   S-4-Hydroxywarfarin [cytosol] => S-4-Hydroxywarfarin [extracellular space]

398. transport of D-Glucuronate S-6-Hydroxywarfarin Glucuronate
   S-6-Hydroxywarfarin Glucuronate [extracellular space] => S-6-Hydroxywarfarin Glucuronate [cytosol]
   Genes: 1154830.3.1243_58.peg or 1154830.3.1244_58.peg

399. beta-glucuronidase reaction product export S-6-Hydroxywarfarin
   S-6-Hydroxywarfarin [cytosol] => S-6-Hydroxywarfarin [extracellular space]

400. transport of D-Glucuronate N-(2-Methyl-3-Chlorophenyl)-Anthranilic Acid
   N-(2-Methyl-3-Chlorophenyl)-Anthranilic Acid [extracellular space] => N-(2-Methyl-3-Chlorophenyl)-Anthranilic Acid [cytosol]
   Genes: 1154830.3.1243_58.peg or 1154830.3.1244_58.peg

401. transport of D-Glucuronate Troglitazone Glucuronide
   Troglitazone Glucuronide [extracellular space] => Troglitazone Glucuronide [cytosol]
   Genes: 1154830.3.1243_58.peg or 1154830.3.1244_58.peg

402. beta-glucuronidase reaction product export Troglitazone
   Troglitazone [cytosol] => Troglitazone [extracellular space]

403. thiamine transport via ABC system
   ATP [cytosol] + H2O [cytosol] + Thiamin [extracellular space] => ADP [cytosol] + H+ [cytosol] + phosphate [cytosol] + Thiamin [cytosol]
   Genes: 1154830.3.242.peg
   MetaNetX MNXR5051

404. L-threonine reversible transport via proton symport
   H+ [extracellular space] + L-threonine [extracellular space] <=> H+ [cytosol] + L-threonine [cytosol]
   MetaNetX MNXR5067

405. beta-glucuronidase reaction product export thiomethyl-sulphoxide-conjugate-acetaminophen
   thiomethyl-sulphoxide-conjugate-acetaminophen [cytosol] => thiomethyl-sulphoxide-conjugate-acetaminophen [extracellular space]

406. beta-glucuronidase reaction product export Tolfenamic Acid 1A
   Tolfenamic Acid 1A [cytosol] => Tolfenamic Acid 1A [extracellular space]

407. beta-glucuronidase reaction product export Tolfenamic Acid 1B
   Tolfenamic Acid 1B [cytosol] => Tolfenamic Acid 1B [extracellular space]

408. beta-glucuronidase reaction product export Tolfenamic Acid 1X
   Tolfenamic Acid 1X [cytosol] => Tolfenamic Acid 1X [extracellular space]

409. beta-glucuronidase reaction product export Tolfenamic Acid 2A
   Tolfenamic Acid 2A [cytosol] => Tolfenamic Acid 2A [extracellular space]

410. beta-glucuronidase reaction product export Tolfenamic Acid 2
   Tolfenamic Acid 2 [cytosol] => Tolfenamic Acid 2 [extracellular space]

411. beta-glucuronidase reaction product export Tolfenamic Acid 3
   Tolfenamic Acid 3 [cytosol] => Tolfenamic Acid 3 [extracellular space]

412. beta-glucuronidase reaction product export Tolfenamic Acid 4
   Tolfenamic Acid 4 [cytosol] => Tolfenamic Acid 4 [extracellular space]

413. transport of D-Glucuronate N-(2-Hydroxymethyl-3-Chlorophenyl)-Anthranilic Acid
   N-(2-Hydroxymethyl-3-Chlorophenyl)-Anthranilic Acid [extracellular space] => N-(2-Hydroxymethyl-3-Chlorophenyl)-Anthranilic Acid [cytosol]
   Genes: 1154830.3.1243_58.peg or 1154830.3.1244_58.peg

414. transport of D-Glucuronate N-(2-Hydroxymethyl-3-Chloro-4-Hydroxyphenyl)-Anthranilic Acid
   N-(2-Hydroxymethyl-3-Chloro-4-Hydroxyphenyl)-Anthranilic Acid [extracellular space] => N-(2-Hydroxymethyl-3-Chloro-4-Hydroxyphenyl)-Anthranilic Acid [cytosol]
   Genes: 1154830.3.1243_58.peg or 1154830.3.1244_58.peg

415. transport of D-Glucuronate N-(2-Formyl-3-Chlorophenyl) Anthranilic Acid
   N-(2-Formyl-3-Chlorophenyl) Anthranilic Acid [extracellular space] => N-(2-Formyl-3-Chlorophenyl) Anthranilic Acid [cytosol]
   Genes: 1154830.3.1243_58.peg or 1154830.3.1244_58.peg

416. transport of D-Glucuronate Tolfenamic Acid M4A
   Tolfenamic Acid M4A [extracellular space] => Tolfenamic Acid M4A [cytosol]
   Genes: 1154830.3.1243_58.peg or 1154830.3.1244_58.peg

417. transport of D-Glucuronate N-(2-Methyl-3- Chloro-4-Hydroxyphenyl)-Anthranilic Acid
   N-(2-Methyl-3- Chloro-4-Hydroxyphenyl)-Anthranilic Acid [extracellular space] => N-(2-Methyl-3- Chloro-4-Hydroxyphenyl)-Anthranilic Acid [cytosol]
   Genes: 1154830.3.1243_58.peg or 1154830.3.1244_58.peg

418. transport of D-Glucuronate Tolfenamic Acid M5A
   Tolfenamic Acid M5A [extracellular space] => Tolfenamic Acid M5A [cytosol]
   Genes: 1154830.3.1243_58.peg or 1154830.3.1244_58.peg

419. transport of D-Glucuronate Tolfenamic Acid M5B
   Tolfenamic Acid M5B [extracellular space] => Tolfenamic Acid M5B [cytosol]
   Genes: 1154830.3.1243_58.peg or 1154830.3.1244_58.peg

420. transport of D-Glucuronate N-(2-Carboxy-3-Chlorophenyl)-Anthranilic Acid
   N-(2-Carboxy-3-Chlorophenyl)-Anthranilic Acid [extracellular space] => N-(2-Carboxy-3-Chlorophenyl)-Anthranilic Acid [cytosol]
   Genes: 1154830.3.1243_58.peg or 1154830.3.1244_58.peg

421. transport of D-Glucuronate N-(2-Methyl-3-Chloro-4-Metoxyphenyl)-Anthranilic Acid
   N-(2-Methyl-3-Chloro-4-Metoxyphenyl)-Anthranilic Acid [extracellular space] => N-(2-Methyl-3-Chloro-4-Metoxyphenyl)-Anthranilic Acid [cytosol]
   Genes: 1154830.3.1243_58.peg or 1154830.3.1244_58.peg

422. beta-glucuronidase reaction product export Tolfenamic Acid
   Tolfenamic Acid [cytosol] => Tolfenamic Acid [extracellular space]

423. transport of D-Glucuronate Telmisartan Glucuronide
   Telmisartan Glucuronide [extracellular space] => Telmisartan Glucuronide [cytosol]
   Genes: 1154830.3.1243_58.peg or 1154830.3.1244_58.peg

424. beta-glucuronidase reaction product export Telmisartan
   Telmisartan [cytosol] => Telmisartan [extracellular space]

425. beta-glucuronidase reaction product export thiomethyl-conjugate-acetaminophen
   thiomethyl-conjugate-acetaminophen [cytosol] => thiomethyl-conjugate-acetaminophen [extracellular space]

426. transport of D-Glucuronate Tolcapone N-Acetyl Amino Glucuronide
   Tolcapone N-Acetyl Amino Glucuronide [extracellular space] => Tolcapone N-Acetyl Amino Glucuronide [cytosol]
   Genes: 1154830.3.1243_58.peg or 1154830.3.1244_58.peg

427. beta-glucuronidase reaction product export Tolcapone N-Acetyl Amino Metabolite
   Tolcapone N-Acetyl Amino Metabolite [cytosol] => Tolcapone N-Acetyl Amino Metabolite [extracellular space]

428. transport of D-Glucuronate Tolcapone Amine Glucuronide
   Tolcapone Amine Glucuronide [extracellular space] => Tolcapone Amine Glucuronide [cytosol]
   Genes: 1154830.3.1243_58.peg or 1154830.3.1244_58.peg

429. beta-glucuronidase reaction product export Tolcapone Amine Derivative
   Tolcapone Amine Derivative [cytosol] => Tolcapone Amine Derivative [extracellular space]

430. transport of D-Glucuronate Tolcapone 3-Beta-D-Glucuronide
   Tolcapone 3-Beta-D-Glucuronide [extracellular space] => Tolcapone 3-Beta-D-Glucuronide [cytosol]
   Genes: 1154830.3.1243_58.peg or 1154830.3.1244_58.peg

431. beta-glucuronidase reaction product export Tolcapone?è
   Tolcapone [cytosol] => Tolcapone [extracellular space]

432. beta-glucuronidase reaction product export Tempol Hydroxylamine
   Tempol Hydroxylamine [cytosol] => Tempol Hydroxylamine [extracellular space]

433. transport of D-Glucuronate Tempol 1-O-Glucuronide And 4-O-Glucoside
   Tempol 1-O-Glucuronide And 4-O-Glucoside [extracellular space] => Tempol 1-O-Glucuronide And 4-O-Glucoside [cytosol]
   Genes: 1154830.3.1243_58.peg or 1154830.3.1244_58.peg

434. transport of D-Glucuronate Tempol 4-O-Glucuronide
   Tempol 4-O-Glucuronide [extracellular space] => Tempol 4-O-Glucuronide [cytosol]
   Genes: 1154830.3.1243_58.peg or 1154830.3.1244_58.peg

435. beta-glucuronidase reaction product export Tempol 4-O-Glucoside
   Tempol 4-O-Glucoside [cytosol] => Tempol 4-O-Glucoside [extracellular space]

436. trehalose transport via PEP:Pyr PTS, EC 2.7.1.69
   Phosphoenolpyruvate [cytosol] + Trehalose [extracellular space] => Pyruvate [cytosol] + alpha,alpha-Trehalose 6-phosphate [cytosol]
   Genes: SAG0105_RS120085 and SAG0105_RS117935 and unknown gene and SAG0105_RS117935
   MetaNetX MNXR5126

437. L-tryptophan reversible transport via proton symport
   H+ [extracellular space] + L-tryptophan [extracellular space] <=> H+ [cytosol] + L-tryptophan [cytosol]
   MetaNetX MNXR5145

438. transport of D-Glucuronate thiomethyl-sulphoxide-acetaminophen-glucuronide
   thiomethyl-sulphoxide-acetaminophen-glucuronide [extracellular space] => thiomethyl-sulphoxide-acetaminophen-glucuronide [cytosol]
   Genes: 1154830.3.1243_58.peg or 1154830.3.1244_58.peg

439. L-tyrosine reversible transport via proton symport
   H+ [extracellular space] + L-tyrosine [extracellular space] <=> H+ [cytosol] + L-tyrosine [cytosol]
   MetaNetX MNXR5180

440. uracil transport in via proton symport
   H+ [extracellular space] + uracil [extracellular space] => H+ [cytosol] + uracil [cytosol]
   Genes: WP_000174081.1 or SAG0105_RS112810

441. L-valine transport via ABC system
   ATP [cytosol] + H2O [cytosol] + L-valine [extracellular space] => ADP [cytosol] + H+ [cytosol] + phosphate [cytosol] + L-valine [cytosol]
   Genes: 1154830.3.1586_22.peg or 1154830.3.1587_23.peg or 1154830.3.1588_26.peg or 1154830.3.1589_25.peg or 1154830.3.1590_24.peg
   MetaNetX MNXR5322

442. L-valine reversible transport via proton symport
   H+ [extracellular space] + L-valine [extracellular space] <=> H+ [cytosol] + L-valine [cytosol]
   Genes: SAG0105_RS120805 or SAG0105_RS113975
   MetaNetX MNXR5323

443. L-Valine Transport in via Sodium Symport
   Sodium [extracellular space] + L-valine [extracellular space] => Sodium [cytosol] + L-valine [cytosol]
   Genes: 1154830.3.1535_27.peg
   MetaNetX MNXR105189

444. xanthine transport in via proton symport
   H+ [extracellular space] + Xanthine [extracellular space] => H+ [cytosol] + Xanthine [cytosol]
   Genes: 1154830.3.1831.peg

445. Transport of estriol-16-glucuronide
   16-Glucuronide-estriol [extracellular space] => 16-Glucuronide-estriol [cytosol]
   Genes: 1154830.3.1243_58.peg or 1154830.3.1244_58.peg

446. Major Facilitator(MFS) TCDB:2.A.1.14.6
   Chloride [extracellular space] <=> Chloride [cytosol]
   Genes: SAG0105_RS121070 or SAG0105_RS121145
   MetaNetX MNXR1218

447. Transport of 1,4-Dihydroxy-2-naphthoate, hypothetical reaction
   1,4-Dihydroxy-2-naphthoate [extracellular space] <=> 1,4-Dihydroxy-2-naphthoate [cytosol]

448. cadmium transport out via antiport, reversible
   Cadmium [cytosol] + H+ [extracellular space] + potassium [extracellular space] <=> Cadmium [extracellular space] + H+ [cytosol] + potassium [cytosol]
   Genes: SAG0105_RS118935
   MetaNetX MNXR79902

449. potassium transport via uniport reversible (facilitated diffusion)
   potassium [extracellular space] <=> potassium [cytosol]
   MetaNetX MNXR3189

450. potassium proton antiporter irreversible
   H+ [extracellular space] + potassium [cytosol] => H+ [cytosol] + potassium [extracellular space]
   Genes: (SAG0105_RS113760 or SAG0105_RS113945) or (SAG0105_RS113755 or SAG0105_RS113950)

451. Zinc transport out via antiport
   H+ [extracellular space] + potassium [extracellular space] + Zinc [cytosol] <=> H+ [cytosol] + potassium [cytosol] + Zinc [extracellular space]
   Genes: SAG0105_RS118935
   MetaNetX MNXR27629

452. zinc transport via ABC system, EC 3.6.3.5
   ATP [cytosol] + H2O [cytosol] + Zinc [extracellular space] => ADP [cytosol] + H+ [cytosol] + phosphate [cytosol] + Zinc [cytosol]
   Genes: SAG0105_RS118080 and unknown gene and SAG0105_RS118085
   MetaNetX MNXR5385

453. Copper transport via ABC system, EC 3.6.3.4
   ATP [cytosol] + Cu2+ [extracellular space] + H2O [cytosol] => ADP [cytosol] + Cu2+ [cytosol] + H+ [cytosol] + phosphate [cytosol]
   Genes: SAG0105_RS116115
   MetaNetX MNXR19990

454. Copper export via ATPase, EC 3.6.3, 3.6.3.4
   ATP [cytosol] + Cu2+ [cytosol] + H2O [cytosol] => ADP [cytosol] + Cu2+ [extracellular space] + H+ [cytosol] + phosphate [cytosol]
   Genes: SAG0105_RS116115
   MetaNetX MNXR19990

455. transport of D-Glucuronate Hesperetin 3-O-Glucuronide (Aglycone Of Hesperidin)
   Hesperetin 3-O-Glucuronide (Aglycone Of Hesperidin) [extracellular space] => Hesperetin 3-O-Glucuronide (Aglycone Of Hesperidin) [cytosol]
   Genes: 1154830.3.1243_58.peg or 1154830.3.1244_58.peg

456. beta-glucuronidase reaction product export Hesperetin 3-O-Glucuronide (Aglycone Of Hesperidin)
   Hesperetin 3-O-Glucuronide (Aglycone Of Hesperidin) [cytosol] => Hesperetin 3-O-Glucuronide (Aglycone Of Hesperidin) [extracellular space]

457. transport of D-Glucuronate Hesperetin 7-O-Glucuronide (Aglycone Of Hesperidin)
   Hesperetin 7-O-Glucuronide (Aglycone Of Hesperidin) [extracellular space] => Hesperetin 7-O-Glucuronide (Aglycone Of Hesperidin) [cytosol]
   Genes: 1154830.3.1243_58.peg or 1154830.3.1244_58.peg

458. beta-glucuronidase reaction product export Hesperetin 7-O-Glucuronide (Aglycone Of Hesperidin)
   Hesperetin 7-O-Glucuronide (Aglycone Of Hesperidin) [cytosol] => Hesperetin 7-O-Glucuronide (Aglycone Of Hesperidin) [extracellular space]

459. magnesium transport via ABC system, EC 3.6.3.2
   ATP [cytosol] + H2O [cytosol] + magnesium [extracellular space] => ADP [cytosol] + H+ [cytosol] + magnesium [cytosol] + phosphate [cytosol]
   MetaNetX MNXR3513

460. magnesium transport in/out via permease (no H+)
   magnesium [cytosol] <=> magnesium [extracellular space]
   Genes: (QOR44_RS04195 [WP_000634649.1] or WP_000812120.1) or (SAG0105_RS0110785 or SAG0105_RS114325 or SAG0105_RS116840)
   MetaNetX MNXR3516

461. D-ribose transport out via ABC system
   ATP [cytosol] + H2O [cytosol] + D-ribose [cytosol] => ADP [cytosol] + H+ [cytosol] + phosphate [cytosol] + D-ribose [extracellular space]
   Genes: SAG0105_RS118265 and SAG0105_RS118275 and SAG0105_RS118270 and SAG0105_RS118260
   MetaNetX MNXR69860

462. D-ribose transport via ABC system, EC 3.6.3.17
   ATP [cytosol] + H2O [cytosol] + D-ribose [extracellular space] => ADP [cytosol] + H+ [cytosol] + phosphate [cytosol] + D-ribose [cytosol]
   Genes: SAG0105_RS118265 and SAG0105_RS118275 and SAG0105_RS118270 and SAG0105_RS118260
   MetaNetX MNXR69860

463. transport of D-Glucuronate N-(2-Methyl-3-Chloro-5-Hydroxyphenyl)-Anthranilic Acid
   N-(2-Methyl-3-Chloro-5-Hydroxyphenyl)-Anthranilic Acid [extracellular space] => N-(2-Methyl-3-Chloro-5-Hydroxyphenyl)-Anthranilic Acid [cytosol]
   Genes: 1154830.3.1243_58.peg or 1154830.3.1244_58.peg

464. beta-glucuronidase reaction product export N-(2-Methyl-3-Chloro-5-Hydroxyphenyl)-Anthranilic Acid
   N-(2-Methyl-3-Chloro-5-Hydroxyphenyl)-Anthranilic Acid [cytosol] => N-(2-Methyl-3-Chloro-5-Hydroxyphenyl)-Anthranilic Acid [extracellular space]